One subsystem of ecModel_batch (SysBioChalmers/EnzymeConstrained_humanModels), a genome-scale metabolic model of Homo sapiens: 320 reactions and 60 genes (part 1 of 2).

- ATP + dUDP => pmet_HMR_4675 in the mitochondria. (arm), encoded by NME1-NME2 or NME3 or NME4 or NME5 or NME7 or NME6 or NME1 or NME2.
- 1.0522e-06 prot_Q13232 [extracellular] + pmet_HMR_4675 [mitochondria] => ADP [mitochondria] + dUTP [mitochondria]. (No1), encoded by NME3.
- dUTP + H2O + mitooxidized thioredoxin => thioredoxin + UTP in the mitochondria. Ribonucleoside-Diphosphate Reductase (reversible) (EC 1.17.4.1), no gene assigned.
- thioredoxin + UTP => dUTP + H2O + mitooxidized thioredoxin in the mitochondria. Ribonucleoside-Diphosphate Reductase (EC 1.17.4.1), no gene assigned.
- dUTP + H2O => pmet_HMR_4643 in the mitochondria. (arm), encoded by ITPA or DUT.
- 4.2735e-07 prot_Q9BY32 [extracellular] + pmet_HMR_4643 [mitochondria] => dUMP [mitochondria] + H+ [mitochondria] + PPi [mitochondria]. (No1), encoded by ITPA.
- pmet_HMR_4643 [mitochondria] + 3.0292e-05 prot_P33316 [extracellular] => dUMP [mitochondria] + H+ [mitochondria] + PPi [mitochondria]. (No2), encoded by DUT.
- dUTP + H2O + oxidized thioredoxin => pmet_HMR_6621 in the mitochondria. (arm), encoded by (TXN2 or TXN) and RRM2B and RRM1 and RRM2.
- 0.00095785 prot_Q99757 [extracellular] + pmet_HMR_6621 [mitochondria] => thioredoxin [mitochondria] + UTP [mitochondria]. (No1), encoded by TXN2.
- thioredoxin + UTP => pmet_HMR_6621_REV in the mitochondria. (reversible) (arm), encoded by (TXN2 or TXN) and RRM2B and RRM1 and RRM2.
- 0.00095785 prot_Q99757 [extracellular] + pmet_HMR_6621_REV [mitochondria] => dUTP [mitochondria] + H2O [mitochondria] + oxidized thioredoxin [mitochondria]. (reversible) (No1), encoded by TXN2.
- 0.00095785 prot_P10599 [extracellular] + 0.00095785 prot_P23921 [extracellular] + 0.00095785 prot_P31350 [extracellular] + 0.00095785 prot_Q7LG56 [extracellular] + pmet_HMR_6621_REV [mitochondria] => dUTP [mitochondria] + H2O [mitochondria] + oxidized thioredoxin [mitochondria]. (reversible) (No2), encoded by TXN and RRM2B and RRM1 and RRM2.
- 0.00095785 prot_P10599 [extracellular] + 0.00095785 prot_P23921 [extracellular] + 0.00095785 prot_P31350 [extracellular] + 0.00095785 prot_Q7LG56 [extracellular] + pmet_HMR_6621 [mitochondria] => thioredoxin [mitochondria] + UTP [mitochondria]. (No2), encoded by TXN and RRM2B and RRM1 and RRM2.
- 1.0522e-06 prot_O00746 [extracellular] + pmet_HMR_4675 [mitochondria] => ADP [mitochondria] + dUTP [mitochondria]. (No2), encoded by NME4.
- 1.0522e-06 prot_P56597 [extracellular] + pmet_HMR_4675 [mitochondria] => ADP [mitochondria] + dUTP [mitochondria]. (No3), encoded by NME5.
- 1.0522e-06 prot_Q9Y5B8 [extracellular] + pmet_HMR_4675 [mitochondria] => ADP [mitochondria] + dUTP [mitochondria]. (No4), encoded by NME7.
- 1.0522e-06 prot_O75414 [extracellular] + pmet_HMR_4675 [mitochondria] => ADP [mitochondria] + dUTP [mitochondria]. (No5), encoded by NME6.
- 1.0522e-06 prot_P15531 [extracellular] + pmet_HMR_4675 [mitochondria] => ADP [mitochondria] + dUTP [mitochondria]. (No6), encoded by NME1.
- 1.0522e-06 prot_P22392 [extracellular] + pmet_HMR_4675 [mitochondria] => ADP [mitochondria] + dUTP [mitochondria]. (No7), encoded by NME2.
- H+ + NADPH + oxidized thioredoxin => pmet_HMR_3931 in the cytosol. (arm), encoded by TXNRD2 or TXNRD3 or TXNRD1.
- pmet_HMR_3931 [cytosol] + 8.3417e-06 prot_Q9NNW7 [extracellular] => NADP+ [cytosol] + thioredoxin [cytosol]. (No1), encoded by TXNRD2.
- pmet_HMR_3931 [cytosol] + 8.3417e-06 prot_Q86VQ6 [extracellular] => NADP+ [cytosol] + thioredoxin [cytosol]. (No2), encoded by TXNRD3.
- pmet_HMR_3931 [cytosol] + 8.3417e-06 prot_Q16881 [extracellular] => NADP+ [cytosol] + thioredoxin [cytosol]. (No3), encoded by TXNRD1.
- ADP [cytosol] + UDP [cytosol] + 1.4775e-06 prot_P30085 [extracellular] => ATP [cytosol] + UMP [cytosol]. (No1), encoded by CMPK1.
- H2O + UMP => pmet_HMR_3970 in the cytosol. (arm), encoded by NT5C2 or NT5C3A or NT5C or NT5E or NT5C3B or NT5M.
- 9.6117e-07 prot_P49902 [extracellular] + pmet_HMR_3970 [cytosol] => Pi [cytosol] + uridine [cytosol]. (No1), encoded by NT5C2.
- ITP + uridine => pmet_HMR_3969 in the cytosol. (arm), encoded by UCK1 or UCK2.
- 8.6806e-05 prot_Q9HA47 [extracellular] + pmet_HMR_3969 [cytosol] => H+ [cytosol] + IDP [cytosol] + UMP [cytosol]. (No1), encoded by UCK1.
- ATP [cytosol] + UMP [cytosol] + 1.4775e-06 prot_P30085 [extracellular] => ADP [cytosol] + UDP [cytosol]. (reversible) (No1), encoded by CMPK1.
- 8.6806e-05 prot_Q9BZX2 [extracellular] + pmet_HMR_3969 [cytosol] => H+ [cytosol] + IDP [cytosol] + UMP [cytosol]. (No2), encoded by UCK2.
- Pi [cytosol] + uridine [cytosol] + 7.7375e-06 prot_Q16831 [extracellular] => ribose-1-phosphate [cytosol] + uracil [cytosol]. (No1), encoded by UPP1.
- ribose-1-phosphate [cytosol] + uracil [cytosol] + 6.5591e-05 prot_Q16831 [extracellular] => Pi [cytosol] + uridine [cytosol]. (reversible) (No1), encoded by UPP1.
- ATP + uridine => pmet_HMR_5299 in the cytosol. (arm), encoded by UCK1 or UCK2 or UCKL1.
- 8.6806e-05 prot_Q9HA47 [extracellular] + pmet_HMR_5299 [cytosol] => ADP [cytosol] + H+ [cytosol] + UMP [cytosol]. (No1), encoded by UCK1.
- 8.6806e-05 prot_Q9BZX2 [extracellular] + pmet_HMR_5299 [cytosol] => ADP [cytosol] + H+ [cytosol] + UMP [cytosol]. (No2), encoded by UCK2.
- 8.6806e-05 prot_Q9NWZ5 [extracellular] + pmet_HMR_5299 [cytosol] => ADP [cytosol] + H+ [cytosol] + UMP [cytosol]. (No3), encoded by UCKL1.
- dUTP + uridine => pmet_HMR_5352 in the cytosol. (arm), encoded by UCK1 or UCK2 or UCKL1.
- 8.6806e-05 prot_Q9HA47 [extracellular] + pmet_HMR_5352 [cytosol] => dUDP [cytosol] + H+ [cytosol] + UMP [cytosol]. (No1), encoded by UCK1.
- ATP + dUDP => pmet_HMR_4673_REV in the cytosol. (reversible) (arm), encoded by NME1-NME2 or NME3 or NME4 or NME5 or NME7 or NME6 or NME1 or NME2.
- 1.0522e-06 prot_Q13232 [extracellular] + pmet_HMR_4673_REV [cytosol] => ADP [cytosol] + dUTP [cytosol]. (reversible) (No1), encoded by NME3.
- ADP + dUTP => pmet_HMR_4673 in the cytosol. (arm), encoded by NME1-NME2 or NME3 or NME4 or NME5 or NME7 or NME6 or NME1 or NME2.
- 1.9841e-07 prot_Q13232 [extracellular] + pmet_HMR_4673 [cytosol] => ATP [cytosol] + dUDP [cytosol]. (No1), encoded by NME3.
- 1.9841e-07 prot_O00746 [extracellular] + pmet_HMR_4673 [cytosol] => ATP [cytosol] + dUDP [cytosol]. (No2), encoded by NME4.
- 1.9841e-07 prot_P56597 [extracellular] + pmet_HMR_4673 [cytosol] => ATP [cytosol] + dUDP [cytosol]. (No3), encoded by NME5.
- 1.9841e-07 prot_Q9Y5B8 [extracellular] + pmet_HMR_4673 [cytosol] => ATP [cytosol] + dUDP [cytosol]. (No4), encoded by NME7.
- 1.9841e-07 prot_O75414 [extracellular] + pmet_HMR_4673 [cytosol] => ATP [cytosol] + dUDP [cytosol]. (No5), encoded by NME6.
- 1.9841e-07 prot_P15531 [extracellular] + pmet_HMR_4673 [cytosol] => ATP [cytosol] + dUDP [cytosol]. (No6), encoded by NME1.
- 1.9841e-07 prot_P22392 [extracellular] + pmet_HMR_4673 [cytosol] => ATP [cytosol] + dUDP [cytosol]. (No7), encoded by NME2.
- cytidine + dUTP => pmet_HMR_4676 in the cytosol. (arm), encoded by UCK1 or UCK2 or UCKL1.
- 8.6806e-05 prot_Q9HA47 [extracellular] + pmet_HMR_4676 [cytosol] => CMP [cytosol] + dUDP [cytosol] + H+ [cytosol]. (No1), encoded by UCK1.
- 8.6806e-05 prot_Q9BZX2 [extracellular] + pmet_HMR_4676 [cytosol] => CMP [cytosol] + dUDP [cytosol] + H+ [cytosol]. (No2), encoded by UCK2.
- 8.6806e-05 prot_Q9NWZ5 [extracellular] + pmet_HMR_4676 [cytosol] => CMP [cytosol] + dUDP [cytosol] + H+ [cytosol]. (No3), encoded by UCKL1.
- 1.0522e-06 prot_O00746 [extracellular] + pmet_HMR_4673_REV [cytosol] => ADP [cytosol] + dUTP [cytosol]. (reversible) (No2), encoded by NME4.
- 1.0522e-06 prot_P56597 [extracellular] + pmet_HMR_4673_REV [cytosol] => ADP [cytosol] + dUTP [cytosol]. (reversible) (No3), encoded by NME5.
- 1.0522e-06 prot_Q9Y5B8 [extracellular] + pmet_HMR_4673_REV [cytosol] => ADP [cytosol] + dUTP [cytosol]. (reversible) (No4), encoded by NME7.
- 1.0522e-06 prot_O75414 [extracellular] + pmet_HMR_4673_REV [cytosol] => ADP [cytosol] + dUTP [cytosol]. (reversible) (No5), encoded by NME6.
- 1.0522e-06 prot_P15531 [extracellular] + pmet_HMR_4673_REV [cytosol] => ADP [cytosol] + dUTP [cytosol]. (reversible) (No6), encoded by NME1.
- 1.0522e-06 prot_P22392 [extracellular] + pmet_HMR_4673_REV [cytosol] => ADP [cytosol] + dUTP [cytosol]. (reversible) (No7), encoded by NME2.
- 8.6806e-05 prot_Q9BZX2 [extracellular] + pmet_HMR_5352 [cytosol] => dUDP [cytosol] + H+ [cytosol] + UMP [cytosol]. (No2), encoded by UCK2.
- 8.6806e-05 prot_Q9NWZ5 [extracellular] + pmet_HMR_5352 [cytosol] => dUDP [cytosol] + H+ [cytosol] + UMP [cytosol]. (No3), encoded by UCKL1.
- PRPP + uracil => PPi + UMP in the cytosol. HMR_4343 (EC 2.4.2.9), encoded by UPRT.
- H+ [cytosol] + NADPH [cytosol] + uracil [cytosol] + 0.00017361 prot_Q12882 [extracellular] => 5,6-Dihydrouracil [cytosol] + NADP+ [cytosol]. (reversible) (No1), encoded by DPYD.
- 5,6-Dihydrouracil + H2O => 3-ureidopropionate + H+ in the cytosol. HMR_4346 (EC 3.5.2.2), encoded by DPYSL2 or DPYSL3.
- 5,6-Dihydrouracil [cytosol] + NADP+ [cytosol] + 0.00069444 prot_Q12882 [extracellular] => H+ [cytosol] + NADPH [cytosol] + uracil [cytosol]. (No1), encoded by DPYD.
- 9.6117e-07 prot_Q9H0P0 [extracellular] + pmet_HMR_3970 [cytosol] => Pi [cytosol] + uridine [cytosol]. (No2), encoded by NT5C3A.
- 2.8607e-07 prot_Q8TCD5 [extracellular] + pmet_HMR_3970 [cytosol] => Pi [cytosol] + uridine [cytosol]. (No3), encoded by NT5C.
- 9.6117e-07 prot_P21589 [extracellular] + pmet_HMR_3970 [cytosol] => Pi [cytosol] + uridine [cytosol]. (No4), encoded by NT5E.
- 9.6117e-07 prot_Q969T7 [extracellular] + pmet_HMR_3970 [cytosol] => Pi [cytosol] + uridine [cytosol]. (No5), encoded by NT5C3B.
- 2.8607e-07 prot_Q9NPB1 [extracellular] + pmet_HMR_3970 [cytosol] => Pi [cytosol] + uridine [cytosol]. (No6), encoded by NT5M.
- 2 ATP [cytosol] + glutamine [cytosol] + H2O [cytosol] + HCO3- [cytosol] + 2.2222e-07 prot_P27708 [extracellular] => 2 ADP [cytosol] + carbamoyl-phosphate [cytosol] + glutamate [cytosol] + 2 H+ [cytosol] + Pi [cytosol]. (No1), encoded by CAD.
- aspartate [cytosol] + carbamoyl-phosphate [cytosol] + 1.0443e-07 prot_P27708 [extracellular] => H+ [cytosol] + N-carbamoyl-L-aspartate [cytosol] + Pi [cytosol]. (reversible) (No1), encoded by CAD.
- H+ [cytosol] + N-carbamoyl-L-aspartate [cytosol] + Pi [cytosol] + 0.00011201 prot_P27708 [extracellular] => aspartate [cytosol] + carbamoyl-phosphate [cytosol]. (No1), encoded by CAD.
- H+ [cytosol] + N-carbamoyl-L-aspartate [cytosol] + 0.00011201 prot_P27708 [extracellular] => (S)-dihydroorotate [cytosol] + H2O [cytosol]. (reversible) (No1), encoded by CAD.
- (S)-dihydroorotate [cytosol] + H2O [cytosol] + 0.00014854 prot_P27708 [extracellular] => H+ [cytosol] + N-carbamoyl-L-aspartate [cytosol]. (No1), encoded by CAD.
- (S)-dihydroorotate [cytosol] + ubiquinone [mitochondria] + 3.23e-06 prot_Q02127 [extracellular] => orotate [cytosol] + ubiquinol [mitochondria]. (No1), encoded by DHODH.
- orotate [cytosol] + PRPP [cytosol] + 2.572e-05 prot_P11172 [extracellular] => orotidine-5-phosphate [cytosol] + PPi [cytosol]. (reversible) (No1), encoded by UMPS.
- H+ [cytosol] + orotidine-5-phosphate [cytosol] + 3.4294e-05 prot_P11172 [extracellular] => CO2 [cytosol] + UMP [cytosol]. (No1), encoded by UMPS.
- orotidine-5-phosphate [cytosol] + PPi [cytosol] + 3.4294e-05 prot_P11172 [extracellular] => orotate [cytosol] + PRPP [cytosol]. (No1), encoded by UMPS.
- orotate [cytosol] + ubiquinol [mitochondria] + 3.7037e-06 prot_Q02127 [extracellular] => (S)-dihydroorotate [cytosol] + ubiquinone [mitochondria]. (reversible) (No1), encoded by DHODH.
- H2O + UDP => pmet_HMR_4059 in the endoplasmic reticulum. (arm), encoded by ENTPD1 or CANT1 or ENTPD5 or ENTPD4 or ENTPD6.
- 3.4336e-06 prot_P49961 [extracellular] + pmet_HMR_4059 [endoplasmic reticulum] => H+ [endoplasmic reticulum] + Pi [endoplasmic reticulum] + UMP [endoplasmic reticulum]. (No1), encoded by ENTPD1.
- 1.1671e-06 prot_Q8WVQ1 [extracellular] + pmet_HMR_4059 [endoplasmic reticulum] => H+ [endoplasmic reticulum] + Pi [endoplasmic reticulum] + UMP [endoplasmic reticulum]. (No2), encoded by CANT1.
- 7.2527e-08 prot_O75356 [extracellular] + pmet_HMR_4059 [endoplasmic reticulum] => H+ [endoplasmic reticulum] + Pi [endoplasmic reticulum] + UMP [endoplasmic reticulum]. (No3), encoded by ENTPD5.
- 1.1671e-06 prot_Q9Y227 [extracellular] + pmet_HMR_4059 [endoplasmic reticulum] => H+ [endoplasmic reticulum] + Pi [endoplasmic reticulum] + UMP [endoplasmic reticulum]. (No4), encoded by ENTPD4.
- 1.1671e-06 prot_O75354 [extracellular] + pmet_HMR_4059 [endoplasmic reticulum] => H+ [endoplasmic reticulum] + Pi [endoplasmic reticulum] + UMP [endoplasmic reticulum]. (No5), encoded by ENTPD6.
- H2O + UDP => pmet_HMR_4060 in the extracellular. (arm), encoded by ENTPD1 or CANT1 or ENTPD5 or ENTPD4 or ENTPD6.
- 3.4336e-06 prot_P49961 + pmet_HMR_4060 => H+ + Pi + UMP in the extracellular. (No1), encoded by ENTPD1.
- 1.1671e-06 prot_Q8WVQ1 + pmet_HMR_4060 => H+ + Pi + UMP in the extracellular. (No2), encoded by CANT1.
- 7.2527e-08 prot_O75356 + pmet_HMR_4060 => H+ + Pi + UMP in the extracellular. (No3), encoded by ENTPD5.
- 1.1671e-06 prot_Q9Y227 + pmet_HMR_4060 => H+ + Pi + UMP in the extracellular. (No4), encoded by ENTPD4.
- 1.1671e-06 prot_O75354 + pmet_HMR_4060 => H+ + Pi + UMP in the extracellular. (No5), encoded by ENTPD6.
- H2O + UDP-glucose => pmet_HMR_4127 in the cytosol. (arm), encoded by NUDT14 or ENPP1.
- pmet_HMR_4127 [cytosol] + 2.8637e-06 prot_O95848 [extracellular] => glucose-1-phosphate [cytosol] + 2 H+ [cytosol] + UMP [cytosol]. (No1), encoded by NUDT14.
- pmet_HMR_4127 [cytosol] + 9.8503e-07 prot_P22413 [extracellular] => glucose-1-phosphate [cytosol] + 2 H+ [cytosol] + UMP [cytosol]. (No2), encoded by ENPP1.
- CMP + H2O => pmet_HMR_4177 in the cytosol. (arm), encoded by NT5C2 or NT5C3A or NT5C or NT5E or NT5C3B or RBAK or NT5M.
- 9.6117e-07 prot_P49902 [extracellular] + pmet_HMR_4177 [cytosol] => cytidine [cytosol] + Pi [cytosol]. (No1), encoded by NT5C2.
- cytidine + GTP => pmet_HMR_4182 in the cytosol. (arm), encoded by FAM20B or FN3KRP or NOL9 or FN3K or FGGY.
- pmet_HMR_4182 [cytosol] + 8.6806e-05 prot_O75063 [extracellular] => CMP [cytosol] + GDP [cytosol] + H+ [cytosol]. (No1), encoded by FAM20B.
- pmet_HMR_4182 [cytosol] + 8.6806e-05 prot_Q9HA64 [extracellular] => CMP [cytosol] + GDP [cytosol] + H+ [cytosol]. (No2), encoded by FN3KRP.
- pmet_HMR_4182 [cytosol] + 8.6806e-05 prot_Q5SY16 [extracellular] => CMP [cytosol] + GDP [cytosol] + H+ [cytosol]. (No3), encoded by NOL9.
- pmet_HMR_4182 [cytosol] + 8.6806e-05 prot_Q9H479 [extracellular] => CMP [cytosol] + GDP [cytosol] + H+ [cytosol]. (No4), encoded by FN3K.
- pmet_HMR_4182 [cytosol] + 8.6806e-05 prot_Q96C11 [extracellular] => CMP [cytosol] + GDP [cytosol] + H+ [cytosol]. (No5), encoded by FGGY.
- 9.6117e-07 prot_Q9H0P0 [extracellular] + pmet_HMR_4177 [cytosol] => cytidine [cytosol] + Pi [cytosol]. (No2), encoded by NT5C3A.
- 2.8607e-07 prot_Q8TCD5 [extracellular] + pmet_HMR_4177 [cytosol] => cytidine [cytosol] + Pi [cytosol]. (No3), encoded by NT5C.
- 9.6117e-07 prot_P21589 [extracellular] + pmet_HMR_4177 [cytosol] => cytidine [cytosol] + Pi [cytosol]. (No4), encoded by NT5E.
- 9.6117e-07 prot_Q969T7 [extracellular] + pmet_HMR_4177 [cytosol] => cytidine [cytosol] + Pi [cytosol]. (No5), encoded by NT5C3B.
- 2.8607e-07 prot_Q9NYW8 [extracellular] + pmet_HMR_4177 [cytosol] => cytidine [cytosol] + Pi [cytosol]. (No6), encoded by RBAK.
- 2.8607e-07 prot_Q9NPB1 [extracellular] + pmet_HMR_4177 [cytosol] => cytidine [cytosol] + Pi [cytosol]. (No7), encoded by NT5M.
- CMP + H2O => pmet_HMR_4179 in the extracellular. (arm), encoded by NT5C2 or NT5C3A or NT5C or NT5E or NT5C3B or RBAK or NT5M.
- 9.6117e-07 prot_P49902 + pmet_HMR_4179 => cytidine + Pi in the extracellular. (No1), encoded by NT5C2.
- 9.6117e-07 prot_Q9H0P0 + pmet_HMR_4179 => cytidine + Pi in the extracellular. (No2), encoded by NT5C3A.
- 2.8607e-07 prot_Q8TCD5 + pmet_HMR_4179 => cytidine + Pi in the extracellular. (No3), encoded by NT5C.
- 9.6117e-07 prot_P21589 + pmet_HMR_4179 => cytidine + Pi in the extracellular. (No4), encoded by NT5E.
- 9.6117e-07 prot_Q969T7 + pmet_HMR_4179 => cytidine + Pi in the extracellular. (No5), encoded by NT5C3B.
- 2.8607e-07 prot_Q9NYW8 + pmet_HMR_4179 => cytidine + Pi in the extracellular. (No6), encoded by RBAK.
- 2.8607e-07 prot_Q9NPB1 + pmet_HMR_4179 => cytidine + Pi in the extracellular. (No7), encoded by NT5M.
- CTP + H2O + 2.0949e-07 prot_P49961 => CDP + H+ + Pi in the extracellular. (No1), encoded by ENTPD1.
- CDP + H2O + 2.0949e-07 prot_P49961 => CMP + H+ + Pi in the extracellular. (No1), encoded by ENTPD1.
- H2O + UTP + 2.924e-06 prot_Q9BY32 => H+ + PPi + UMP in the extracellular. (No1), encoded by ITPA.
- H+ [mitochondria] + NADH [mitochondria] + thymine [mitochondria] + 0.00024958 prot_Q12882 [extracellular] => dihydrothymine [mitochondria] + NAD+ [mitochondria]. (No1), encoded by DPYD.
- thioredoxin + UTP => pmet_HMR_6622 in the nucleus. (arm), encoded by (TXN2 or TXN) and RRM2B and RRM1 and RRM2.
- 0.00095785 prot_Q99757 [extracellular] + pmet_HMR_6622 [nucleus] => dUTP [nucleus] + H2O [nucleus] + oxidized thioredoxin [nucleus]. (No1), encoded by TXN2.
- 0.00095785 prot_P10599 [extracellular] + 0.00095785 prot_P23921 [extracellular] + 0.00095785 prot_P31350 [extracellular] + 0.00095785 prot_Q7LG56 [extracellular] + pmet_HMR_6622 [nucleus] => dUTP [nucleus] + H2O [nucleus] + oxidized thioredoxin [nucleus]. (No2), encoded by TXN and RRM2B and RRM1 and RRM2.
- deoxyuridine [mitochondria] + dGTP [mitochondria] + 5.2411e-05 prot_O00142 [extracellular] => dGDP [mitochondria] + dUMP [mitochondria] + H+ [mitochondria]. (No1), encoded by TK2.
- ATP + UDP => pmet_HMR_4006_REV in the cytosol. (reversible) (arm), encoded by NME1-NME2 or NME3 or NME4 or NME5 or NME7 or NME6 or NME1 or NME2.
- 1.0522e-06 prot_Q13232 [extracellular] + pmet_HMR_4006_REV [cytosol] => ADP [cytosol] + UTP [cytosol]. (reversible) (No1), encoded by NME3.
- ADP + UTP => pmet_HMR_4006 in the cytosol. (arm), encoded by NME1-NME2 or NME3 or NME4 or NME5 or NME7 or NME6 or NME1 or NME2.
- 1.9841e-07 prot_Q13232 [extracellular] + pmet_HMR_4006 [cytosol] => ATP [cytosol] + UDP [cytosol]. (No1), encoded by NME3.
- 1.9841e-07 prot_O00746 [extracellular] + pmet_HMR_4006 [cytosol] => ATP [cytosol] + UDP [cytosol]. (No2), encoded by NME4.
- 1.9841e-07 prot_P56597 [extracellular] + pmet_HMR_4006 [cytosol] => ATP [cytosol] + UDP [cytosol]. (No3), encoded by NME5.
- 1.9841e-07 prot_Q9Y5B8 [extracellular] + pmet_HMR_4006 [cytosol] => ATP [cytosol] + UDP [cytosol]. (No4), encoded by NME7.
- 1.9841e-07 prot_O75414 [extracellular] + pmet_HMR_4006 [cytosol] => ATP [cytosol] + UDP [cytosol]. (No5), encoded by NME6.
- 1.9841e-07 prot_P15531 [extracellular] + pmet_HMR_4006 [cytosol] => ATP [cytosol] + UDP [cytosol]. (No6), encoded by NME1.
- 1.9841e-07 prot_P22392 [extracellular] + pmet_HMR_4006 [cytosol] => ATP [cytosol] + UDP [cytosol]. (No7), encoded by NME2.
- ATP + NH3 + UTP => pmet_HMR_4032 in the cytosol. (arm), encoded by CTPS2 or CTPS1.
- pmet_HMR_4032 [cytosol] + 1.9841e-05 prot_Q9NRF8 [extracellular] => ADP [cytosol] + CTP [cytosol] + H+ [cytosol] + Pi [cytosol]. (No1), encoded by CTPS2.
- ADP + CTP => pmet_HMR_4028 in the cytosol. (arm), encoded by NME1-NME2 or NME3 or NME4 or NME5 or NME7 or NME6 or NME1 or NME2.
- 1.213e-06 prot_Q13232 [extracellular] + pmet_HMR_4028 [cytosol] => ATP [cytosol] + CDP [cytosol]. (No1), encoded by NME3.
- ATP + CDP => pmet_HMR_4028_REV in the cytosol. (reversible) (arm), encoded by NME1-NME2 or NME3 or NME4 or NME5 or NME7 or NME6 or NME1 or NME2.
- 1.0522e-06 prot_Q13232 [extracellular] + pmet_HMR_4028_REV [cytosol] => ADP [cytosol] + CTP [cytosol]. (reversible) (No1), encoded by NME3.
- 1.0522e-06 prot_O00746 [extracellular] + pmet_HMR_4028_REV [cytosol] => ADP [cytosol] + CTP [cytosol]. (reversible) (No2), encoded by NME4.
- 1.0522e-06 prot_P56597 [extracellular] + pmet_HMR_4028_REV [cytosol] => ADP [cytosol] + CTP [cytosol]. (reversible) (No3), encoded by NME5.
- 1.0522e-06 prot_Q9Y5B8 [extracellular] + pmet_HMR_4028_REV [cytosol] => ADP [cytosol] + CTP [cytosol]. (reversible) (No4), encoded by NME7.
- 1.0522e-06 prot_O75414 [extracellular] + pmet_HMR_4028_REV [cytosol] => ADP [cytosol] + CTP [cytosol]. (reversible) (No5), encoded by NME6.
- 1.0522e-06 prot_P15531 [extracellular] + pmet_HMR_4028_REV [cytosol] => ADP [cytosol] + CTP [cytosol]. (reversible) (No6), encoded by NME1.
- 1.0522e-06 prot_P22392 [extracellular] + pmet_HMR_4028_REV [cytosol] => ADP [cytosol] + CTP [cytosol]. (reversible) (No7), encoded by NME2.
- 1.213e-06 prot_O00746 [extracellular] + pmet_HMR_4028 [cytosol] => ATP [cytosol] + CDP [cytosol]. (No2), encoded by NME4.
- 1.213e-06 prot_P56597 [extracellular] + pmet_HMR_4028 [cytosol] => ATP [cytosol] + CDP [cytosol]. (No3), encoded by NME5.
- 1.213e-06 prot_Q9Y5B8 [extracellular] + pmet_HMR_4028 [cytosol] => ATP [cytosol] + CDP [cytosol]. (No4), encoded by NME7.
- 1.213e-06 prot_O75414 [extracellular] + pmet_HMR_4028 [cytosol] => ATP [cytosol] + CDP [cytosol]. (No5), encoded by NME6.
- 1.213e-06 prot_P15531 [extracellular] + pmet_HMR_4028 [cytosol] => ATP [cytosol] + CDP [cytosol]. (No6), encoded by NME1.
- 1.213e-06 prot_P22392 [extracellular] + pmet_HMR_4028 [cytosol] => ATP [cytosol] + CDP [cytosol]. (No7), encoded by NME2.
- pmet_HMR_4032 [cytosol] + 1.9841e-05 prot_P17812 [extracellular] => ADP [cytosol] + CTP [cytosol] + H+ [cytosol] + Pi [cytosol]. (No2), encoded by CTPS1.
- ATP + glutamine + H2O + UTP => pmet_HMR_4194 in the cytosol. (arm), encoded by CTPS2 or CTPS1.
- 1.9841e-05 prot_Q9NRF8 [extracellular] + pmet_HMR_4194 [cytosol] => ADP [cytosol] + CTP [cytosol] + glutamate [cytosol] + 2 H+ [cytosol] + Pi [cytosol]. (No1), encoded by CTPS2.
- 1.9841e-05 prot_P17812 [extracellular] + pmet_HMR_4194 [cytosol] => ADP [cytosol] + CTP [cytosol] + glutamate [cytosol] + 2 H+ [cytosol] + Pi [cytosol]. (No2), encoded by CTPS1.
- 1.0522e-06 prot_O00746 [extracellular] + pmet_HMR_4006_REV [cytosol] => ADP [cytosol] + UTP [cytosol]. (reversible) (No2), encoded by NME4.
- 1.0522e-06 prot_P56597 [extracellular] + pmet_HMR_4006_REV [cytosol] => ADP [cytosol] + UTP [cytosol]. (reversible) (No3), encoded by NME5.
- 1.0522e-06 prot_Q9Y5B8 [extracellular] + pmet_HMR_4006_REV [cytosol] => ADP [cytosol] + UTP [cytosol]. (reversible) (No4), encoded by NME7.
- 1.0522e-06 prot_O75414 [extracellular] + pmet_HMR_4006_REV [cytosol] => ADP [cytosol] + UTP [cytosol]. (reversible) (No5), encoded by NME6.

Subsystem: Pyrimidine metabolism